Path2Models BMID000000141071: Stilbenoid, diarylheptanoid and gingerol biosynthesis
Organism: Corynebacterium efficiens (strain DSM 44549 / YS-314 / AJ 12310 / JCM 11189 / NBRC 100395)
1 reaction and 1 gene.
The model assigns no subsystems; reactions are grouped by the KEGG pathway of their KEGG reaction, so a group may be only a fragment of its pathway. Arrows are two-way because the pipeline did not curate directions.

1. R04257 (MNXR59619_i), EC 1.14.-.-
   piceatannol <=> trans-resveratrol  (intracellular)
   Genes: CE0562
   KEGG R04257